ModelinRefCondition_csn_c (bgoli/cbmpy-dev), a genome-scale metabolic model of an organism or community that the file does not name: subsystems with one or two reactions
The model file names no subsystems; reactions are grouped by the subsystem or pathway that their identifiers have in BiGG, VMH, KEGG or MetaCyc, so a group may be only a fragment of its pathway.

Nucleotide Metabolism
1. CTP synthase (NH3), EC 6.3.4.2
   ATP + Ammonium + UTP → ADP + 2 H+ + Phosphate + CTP  (cytosol)

Peptidoglycan biosynthesis
1. Peptidoglycan subunit synthesis Synechocystis sp. PCC6803
   Undecaprenyl-diphospho-N-acetylmuramoyl-(N-acetylglucosamine)-L-ala-D-glu-meso-2,6-diaminopimeloyl-D-ala-D-ala → H+ + Peptidoglycan subunit of Synechocystis sp. PCC8603 + Undecaprenyl diphosphate  (cytosol)
2. Flypase
   Peptidoglycan subunit of Synechocystis sp. PCC8603 [cytosol] → Peptidoglycan subunit of Synechocystis sp. PCC8603 [periplasm]

Vitamin B6 metabolism
1. pyridoxine oxidase, EC 1.1.3.12, 1.4.3.5
   O2 + Pyridoxine ⇌ Hydrogen peroxide + Pyridoxal  (cytosol)
2. pyridoxine 5'-phosphate oxidase
   O2 + Pyridoxine 5'-phosphate ⇌ Hydrogen peroxide + Pyridoxal 5'-phosphate  (cytosol)

Butanoate metabolism
1. succinate-semialdehyde dehydrogenase (NADP) reversible
   H2O + NADP+ + Succinic semialdehyde ⇌ 2 H+ + NADPH + Succinate  (cytosol)
2. HCO3 equilibration reaction, EC 4.2.1.1
   CO2 + H2O ⇌ H+ + Bicarbonate  (cytosol)

Glyoxylate Metabolism
1. glycerate kinase, EC 2.7.1.31
   ATP + (R)-Glycerate → ADP + H+ + 3-Phospho-D-glycerate  (cytosol)
2. glyoxalate carboligase, EC 4.1.1.47
   H+ + 2 Glyoxylate → CO2 + 2-Hydroxy-3-oxopropanoate  (cytosol)

Cofactor biosynthesis: Vitamin B12
1. Precorrin 5 <=> Precorrin 6X, EC 2.1.1.152
   H2O + S-Adenosyl-L-methionine + Precorrin 5 → H+ + Acetate + S-Adenosyl-L-homocysteine + Precorrin 6A  (cytosol)
2. precorrin-8X methylmutase, EC 5.4.99.61
   H+ + Precorrin 8 → Hydrogenobyrinate  (cytosol)

Tetrahydrobiopterin
1. 6-pyruvoyltetrahydropterin synthase, EC 4.2.3.12
   2-Amino-4-hydroxy-6-(erythro-1,2,3-trihydroxypropyl)dihydropteridine triphosphate → Inorganic triphosphate + 6-Pyruvoyl-5,6,7,8-tetrahydropterin  (cytosol)

ROS Detoxification
1. catalase, EC 1.11.1.21, 1.11.1.6
   2 Hydrogen peroxide → O2 + 2 H2O  (cytosol)

Heme Degradation
1. Heme oxygenase 1, EC 1.14.99.3
   5 H+ + 3 O2 + 3 NADPH + Protoheme → 3 H2O + 3 NADP+ + Biliverdin + Fe2+ + Carbon monoxide  (cytosol)
2. Nad(p)h biliverdin reductase, EC 1.3.1.24
   H+ + NADPH + Biliverdin → NADP+ + Bilirubin  (cytosol)

PHB byosynthesis
1. acetoacetyl CoA reductase, EC 1.1.1.36
   H+ + NADPH + Acetoacetyl-CoA → NADP+ + (R)-3-Hydroxybutyryl-CoA  (cytosol)
2. PHB synthetasa
   (R)-3-Hydroxybutyryl-CoA + Growing PHB granule → CoA + PHB granule  (cytosol)

Respiration
1. polyphosphate kinase
   ATP + Diphosphate ⇌ ADP + Inorganic triphosphate  (cytosol)

Carbon fixation
1. Ribulose-bisphosphate carboxylase, EC 1.13.11, 4.1.1.39
   O2 + D-Ribulose 1,5-bisphosphate → 2 H+ + 3-Phospho-D-glycerate + 2-Phosphoglycolate  (cytosol)

TCA cycle
1. Pyruvate dehydrogenase (dihydrolipoamide dehydrogenase) reversible, EC 1.8.1, 1.8.1.4
   NAD+ + Dihydrolipoamide ⇌ H+ + NADH + Lipoamide  (cytosol)

Amino Acid Metabolism
1. puta3, EC 1.2.1.88, 1.5.1.12
   NAD+ + H2O + L-Glutamate 5-semialdehyde → 2 H+ + NADH + L-Glutamate  (cytosol)

Sulfur Cysteine and methionine metabolism
1. ferredoxin-sulfite reductase, EC 1.8.7.1
   8 H+ + 6 Reduced ferredoxin + Sulfite → 3 H2O + 6 Oxidized ferredoxin + Hydrogen sulfide  (cytosol)

Nucleotides
1. nucleoside-diphosphate kinase (ATP_dIDP), EC 2.7.4.6
   ATP + dIDP ⇌ ADP + dITP  (cytosol)
2. sulfate adenylyltransferase, EC 2.7.7.4
   ATP + H+ + Sulfate → Diphosphate + Adenosine 5'-phosphosulfate  (cytosol)

cyanophycin metabolism
1. Cyanophycinase
   2 H2O + Cyanophycin (multi-Larginyl-poli [L--aspartic acid]) polimer (n+2) → L-Aspartate + L-Arginine + Cyanophycin (multi-Larginyl-poli [L--aspartic acid]) polimer (n)  (cytosol)
2. Cyanophycin sinthetase
   2 ATP + L-Aspartate + L-Arginine + Cyanophycin (multi-Larginyl-poli [L--aspartic acid]) polimer (n) → 2 ADP + 2 H+ + 2 Phosphate + Cyanophycin (multi-Larginyl-poli [L--aspartic acid]) polimer (n+2)  (cytosol)

Central Metabolism
1. glycerol-3-phosphate dehydrogenase (FAD), EC 1.1.5.3, 1.1.99.5
   FAD [cytosol] + Glycerol 3-phosphate [cytosol] → Dihydroxyacetone phosphate [cytosol] + FADH2 [extracellular space]
2. ribulose-bisphosphate carboxylase, EC 4.1.1.39
   CO2 + H2O + D-Ribulose 1,5-bisphosphate → 2 H+ + 2 3-Phospho-D-glycerate  (cytosol)

Steroid biosynthesis
1. squalene mutase (cyclizing), EC 5.4.99.17
   Squalene → Diploptene  (cytosol)
2. squalene mutase (cyclizing), EC 4.2.1.129
   H2O + Squalene → Diplopterol  (cytosol)

Purine metabolism
1. nucleoside-diphosphate kinase (ATP_IDP), EC 2.7.4.6
   ATP + IDP ⇌ ADP + ITP  (cytosol)
2. adenine phosphoribosyltransferase, EC 2.4.2.7
   Diphosphate + 5-Amino-1-(5-Phospho-D-ribosyl)imidazole-4-carboxamide ⇌ 5-Phospho-alpha-D-ribose 1-diphosphate + C04051  (cytosol)

Sterol Metabolism
1. Squalene synthase, EC 2.5.1.21
   H+ + NADPH + 2 Farnesyl diphosphate → NADP+ + 2 Diphosphate + Squalene  (cytosol)

beta-Alanine metabolism
1. beta-Aminopropion aldehyde_NAD+ oxidoreductase
   NAD+ + H2O + beta-Aminopropion aldehyde → 2 H+ + NADH + beta-Alanine  (cytosol)

Pyridoxine Metabolism
1. pyridoxal oxidase, EC 1.4.3.5
   0.5 O2 + 2 H2O + Ammonium + Pyridoxal ⇌ 2 Hydrogen peroxide + Pyridoxamine  (cytosol)

NAD Metabolism
1. NMN synthetase, EC 2.4.2.12
   H+ + 5-Phospho-alpha-D-ribose 1-diphosphate + Nicotinamide → Diphosphate + NMN  (cytosol)
2. NAD synthase (glutamine-hydrolysing), EC 6.3.5.1
   ATP + H2O + L-Glutamine + Deamino-NAD+ → H+ + NAD+ + Diphosphate + L-Glutamate + AMP  (cytosol)

Pyrimidine metabolism
1. pyruvate kinase(5), EC 2.7.1.40
   H+ + Phosphoenolpyruvate + IDP → Pyruvate + ITP  (cytosol)
2. dCTP deaminase, EC 3.5.4.13
   H+ + H2O + CTP → Ammonium + UTP  (cytosol)

Hydrogen production
1. Bidirectional [NiFe] Hydrogenase, EC 1.12.1.3, 1.12.1.5
   H+ + NADPH ⇌ NADP+ + H2  (cytosol)

Gluconeogenesis
1. pyruvate dehydrogenase (lipoamide), EC 1.2.4.1
   H+ + Pyruvate + Lipoamide → CO2 + S-Acetyldihydrolipoamide  (cytosol)
2. pyruvate dehydrogenase (dihydrolipoamide) reversible, EC 2.3.1.12, 2.3.1.168
   CoA + S-Acetyldihydrolipoamide ⇌ Acetyl-CoA + Dihydrolipoamide  (cytosol)

Glycine, serine, alanine, and threonine metabolism
1. aspartate kinase, irreversible
   ATP + L-Aspartate → ADP + 4-Phospho-L-aspartate  (cytosol)
2. homoserine dehydrogenase (NADH)
   NAD+ + L-Homoserine ⇌ H+ + NADH + L-Aspartate 4-semialdehyde  (cytosol)

Polyprenyl Metabolism
1. decaprenyl synthase, EC 2.5.1.91
   Farnesyl diphosphate + 7 Isopentenyl diphosphate → 7 Diphosphate + all trans Decaprenyl diphosphate  (cytosol)
2. undecaprenyl-diphosphate synthase
   Isopentenyl diphosphate + all trans Decaprenyl diphosphate → Diphosphate + Undecaprenyl diphosphate  (cytosol)

Phenylalanine metabolism
1. Phenylpyruvate_oxygen oxidoreductase (hydroxylating,decarboxylating), EC 1.13.11.27
   O2 + Phenylpyruvate → CO2 + 2-Hydroxyphenylacetate  (cytosol)

Transport, Outer Membrane
1. Bicarbonate transport via diffusion (extracellular to periplasm)
   Bicarbonate [extracellular space] ⇌ Bicarbonate [periplasm]

Glycogen and sucrose metabolism
1. sucrose phosphate synthase, EC 2.4.1.14
   D-Fructose 6-phosphate + UDPglucose → H+ + UDP + Sucrose 6-phosphate  (cytosol)
2. sucrose-phosphate phosphatase, EC 3.1.3.24
   H2O + Sucrose 6-phosphate → Phosphate + Sucrose  (cytosol)

Tyrosine metabolism
1. 3,4-Dihydroxyphenylethyleneglycol_NAD+ oxidoreductase, EC 1.1.1.1
   H+ + 3,4-Dihydroxymandelaldehyde + NADH ⇌ 3,4-Dihydroxyphenylethyleneglycol + NAD+  (cytosol)
2. 4-Hydroxyphenylpyruvate_oxygen oxidoreductase, EC 1.13.11.27
   3-(4-Hydroxyphenyl)pyruvate + O2 → CO2 + Homogentisate  (cytosol)

Cholesterol metabolism
1. farnesyltranstransferase, EC 2.5.1.29
   Farnesyl diphosphate + Isopentenyl diphosphate → Diphosphate + Geranylgeranyl diphosphate  (cytosol)

Thiamin Biosynthesis
1. thiazole synthesis from xylulose
   Oxidized ferredoxin + L-Cysteine + L-Tyrosine + 1-deoxy-D-xylulose → H+ + CO2 + H2O + Pyruvate + Ammonium + Reduced ferredoxin + 4-Hydroxy-benzyl alcohol + 4-Methyl-5-(2-hydroxyethyl)-thiazole  (cytosol)

Thiamine metabolism
1. 4-amino-5-hydroxymethyl-2-methylpyrimidine synthetase
   2 H+ + 5-amino-1-(5-phospho-D-ribosyl)imidazole → Phosphate + 4-Amino-5-hydroxymethyl-2-methylpyrimidine + Glycolaldehyde  (cytosol)

CoA Biosynthesis
1. 4'-Phosphopantothenate:L-cysteine ligase, EC 6.3.2, 6.3.2.5
   ATP + L-Cysteine + D-4'-Phosphopantothenate → H+ + Diphosphate + AMP + N-((R)-4-Phosphopantothenoyl)-L-cysteine  (cytosol)

Transport, extracellular
1. co transport via diffusion (extracellular to periplasm)
   Carbon monoxide [extracellular space] ⇌ Carbon monoxide [periplasm]

Urea cycle/amino group metabolism
1. arginase, EC 3.5.3.1
   H2O + L-Arginine → Urea + Ornithine  (cytosol)

Calvin cycle/Pentose phosphate pathway
1. phosphoribulokinase, EC 2.7.1.19
   ATP + D-Ribulose 5-phosphate → ADP + H+ + D-Ribulose 1,5-bisphosphate  (cytosol)

Folate biosynthesis
1. dihydroneopterin aldolase
   Dihydroneopterin → Glycolaldehyde + 2-Amino-4-hydroxy-6-hydroxymethyl-7,8-dihydropteridine  (cytosol)
2. Dihydropteroate synthase
   4-Aminobenzoate + 2-Amino-4-hydroxy-6-hydroxymethyl-7,8-dihydropteridine → H2O + Dihydropteroate  (cytosol)

Biomass and maintenance functions
1. Nucleoside-triphosphatase (ATP), EC 3.6.1.15, 3.6.1.3, 3.6.1.5
   ATP + H2O → ADP + Phosphate + H+  (cytosol)

Galactose metabolism
1. UTP-glucose-1-phosphate uridylyltransferase
   H+ + UTP + D-Glucose 1-phosphate ⇌ Diphosphate + UDPglucose  (cytosol)
2. galactokinase
   ATP + D-Galactose → ADP + H+ + alpha-D-Galactose 1-phosphate  (cytosol)

IMP Biosynthesis
1. phosphoribosylaminoimidazole carboxylase, EC 4.1.1.21
   CO2 + 5-amino-1-(5-phospho-D-ribosyl)imidazole ⇌ H+ + 5-amino-1-(5-phospho-D-ribosyl)imidazole-4-carboxylate  (cytosol)

Transport, ABC system
1. Urea transport via ABC system (periplasm)
   ATP [cytosol] + H2O [cytosol] + Urea [periplasm] → ADP [cytosol] + H+ [cytosol] + Phosphate [cytosol] + Urea [cytosol]

Vitamin B12 metabolism
1. threonine-phosphate decarboxylase
   H+ + L-Threonine O-3-phosphate → CO2 + D-1-Aminopropan-2-ol O-phosphate  (cytosol)

COA SYNTHESIS
1. pantetheine-phosphate adenylyltransferase
   ATP + H+ + Pantetheine 4'-phosphate ⇌ Diphosphate + Dephospho-CoA  (cytosol)

Tryptophan metabolism
1. aldehyde dehydrogenase (indole-3-acetaldehyde, NAD), EC 1.2.1.3
   NAD+ + H2O + Indole-3-acetaldehyde → 2 H+ + NADH + Indole-3-acetate  (cytosol)

Peptidoglycan Metabolism
1. UDP-N-acetylmuramoyl-L-alanyl-D-glutamyl-L-lysyl-D-alanyl-D-alanine synthetase (gamma-glutamate), EC 6.3.2.10
   ATP + D-Alanyl-D-alanine + Reduced ferredoxin + UDP-N-acetylmuramoyl-L-alanyl-gamma-D-glutamyl-L-lysine → ADP + Phosphate + Oxidized ferredoxin + UDP-N-acetylmuramoyl-L-alanyl-gamma-D-glutamyl-L-lysyl-D-alanyl-D-alanine  (cytosol)

Glutathione metabolism
1. glutathione peridoxase
   Hydrogen peroxide + 2 Reduced glutathione ⇌ 2 H2O + Oxidized glutathione  (cytosol)
2. glutathione hydralase (periplasmic), EC 3.4.19, 3.4.19.13
   H2O + Reduced glutathione → L-Glutamate + Cys-Gly  (cytosol)

Glycine and Serine Metabolism
1. phosphoglycerate dehydrogenase reversible, EC 1.1.1.95
   NAD+ + 3-Phospho-D-glycerate → H+ + NADH + 3-Phosphohydroxypyruvate  (cytosol)
2. glycine hydroxymethyltransferase, reversible, EC 2.1.2.1
   5,6,7,8-Tetrahydrofolate + L-Serine ⇌ H2O + Glycine + 5,10-Methylenetetrahydrofolate  (cytosol)

Cofactor and Prosthetic Group Biosynthesis, Porphyrin and Chlorophyll Metabolism
1. cobaltochelatase, EC 6.6.1.2
   ATP + H2O + Co2+ + Hydrogenobyrinate a,c diamide → ADP + 2 H+ + Phosphate + Cob(II)yrinate a,c diamide  (cytosol)

Heme synthesis
1. glutamate-1-semialdehyde aminotransferase
   L-Glutamate 1-semialdehyde → 5-Amino-4-oxopentanoate  (cytosol)

Inositol phosphate metabolism
1. myo-Inositol-1-phosphate synthase, EC 5.5.1.4
   D-Glucose 6-phosphate → 1D-myo-Inositol 1-phosphate  (cytosol)

Terpenoid Biosynthesis
1. geranylgeranyl diphosphate reductase, EC 1.3.1.83
   3 H+ + 3 NADPH + Geranylgeranyl diphosphate → 3 NADP+ + Phytyl diphosphate  (cytosol)

Phenylalanine, tyrosine and tryptophan biosynthesis
1. Anthranilate synthase 2, EC 4.1.3.27
   chorismate + Ammonium → H+ + Pyruvate + H2O + Anthranilate  (cytosol)

Glycerolipid metabolism
1. D-Glyceraldehyde dehydrogenase, EC 1.2.1.3
   NAD+ + H2O + D-Glyceraldehyde ⇌ 2 H+ + NADH + (R)-Glycerate  (cytosol)

Phylloquinone biosynthesis
1. demethylphylloquinone methyltransferase, EC 2.1.1.163
   S-Adenosyl-L-methionine + Demethylphylloquinone → H+ + S-Adenosyl-L-homocysteine + Phylloquinone  (cytosol)

Glycine, serine and threonine metabolism
1. L-serine ammonia-lyase, EC 4.3.1.15, 4.3.1.17, 4.3.1.19
   L-Serine → Pyruvate + Ammonium  (cytosol)

Methionine and cysteine metabolism
1. serine O-acetyltransferase, irreversible
   Acetyl-CoA + L-Serine → CoA + O-Acetyl-L-serine  (cytosol)

Purine synthesis
1. phosphoribosylglycinamide synthetase
   ATP + Glycine + 5-Phospho-beta-D-ribosylamine → ADP + H+ + Phosphate + N1-(5-Phospho-D-ribosyl)glycinamide  (cytosol)
2. phosphoribosylaminoimidazolesuccinocarboxamide synthase
   ATP + L-Aspartate + 5-amino-1-(5-phospho-D-ribosyl)imidazole-4-carboxylate ⇌ ADP + H+ + Phosphate + (S)-2-[5-Amino-1-(5-phospho-D-ribosyl)imidazole-4-carboxamido]succinate  (cytosol)

UREA CYCLE
1. urease, EC 3.5.1.5
   2 H+ + H2O + Urea → CO2 + 2 Ammonium  (cytosol)

Photorespiration/Glyoxylate Degredation
1. oxalate decarboxylase, EC 4.1.1.2
   H+ + Oxalate → CO2 + Formate  (cytosol)

Transport: Thylakoid Membrane
1. O2 transport (diffusion), lumen
   O2 [thylakoid lumen] ⇌ O2 [cytosol]
2. H2O transport via diffusion (tilacoid)
   H2O [thylakoid lumen] ⇌ H2O [cytosol]

Aminosugar metabolism
1. UDP-N-acetyl-D-glucosamine 2-epimerase (Hydrolysis), EC 3.2.1.183, 5.1.3.14, 5.1.3.7
   H2O + UDP-N-acetyl-D-glucosamine ⇌ H+ + UDP + N-Acetyl-D-mannosamine  (cytosol)

Carbohydrate Metabolism
1. Acetolactate decarboxylase, EC 4.1.1.5
   (S)-2-Acetolactate + H+ ⇌ CO2 + R-Acetoin  (cytosol)